One subsystem of Lactobacillus rhamnosus strain R19-3 (Tjmoutinho/Lactobacillus), a genome-scale metabolic model of Lacticaseibacillus rhamnosus: 6 reactions and 6 genes.
The model file names no subsystems; reactions are grouped by the subsystem or pathway that their identifiers have in BiGG, VMH, KEGG or MetaCyc, so a group may be only a fragment of its pathway.

1. 1D-myo-Inositol 1-phosphate phosphohydrolase, EC 3.1.3.25
   H2O + Inositol 1-phosphate → Phosphate + L-Inositol  (cytosol)
   Genes: 47715_._137_._peg_._1599

2. ATP:1D-myo-inositol-1,3,4,6-tetrakisphosphate 5-phosphotransferase, EC 2.7.1.140
   ATP + Inositol 1,3,4,6-tetrakisphosphate ⇌ ADP + Inositol 1,3,4,5,6-pentakisphosphate  (cytosol)
   Genes: 47715_._137_._peg_._483 or 47715_._137_._peg_._707

3. 1D-myo-Inositol 4-phosphate phosphohydrolase, EC 3.1.3.25
   H2O + Inositol 4-phosphate → Phosphate + L-Inositol  (cytosol)
   Genes: 47715_._137_._peg_._1599

4. 2,4,6/3,5-Pentahydroxycyclohexanone hydro-lyase, EC 4.2.1.44
   2-Inosose → H2O + DKDI  (cytosol)
   Genes: 47715_._137_._peg_._1678

5. 3D-(3,5/4)-Trihydroxycyclohexane-1,2-dione acylhydrolase (decyclizing), EC 3.7.1.-, 3.7.1.22
   H2O + DKDI → H+ + 5-Deoxy glucuronic acid  (cytosol)
   Genes: 47715_._137_._peg_._1681

6. 5-Deoxy-glucuranate isomerase, EC 5.3.1.-
   5-Deoxy glucuronic acid ⇌ DKH  (cytosol)
   Genes: 47715_._137_._peg_._1683

Subsystem: Inositol phosphate metabolism